1496.6003.PATRIC.KEGGprot.bhi (csbl/cdifficile_diet_interactions): Transport
Organism: an organism or community that the file does not name
39 reactions.
The model file names no subsystems; reactions are grouped by the subsystem or pathway that their identifiers have in BiGG, VMH, KEGG or MetaCyc, so a group may be only a fragment of its pathway.

1. Hypoxanthine transport via diffusion (extracellular to periplasm) (rxn08737_c)
   HYXN [extracellular] <=> HYXN [cytosol]

2. TRANS-RXN0-240.cp (rxn29122_c)
   BIOT [extracellular] <=> BIOT [cytosol]

3. Mannose-6-phosphate transport via phosphate antiport (periplasm) (rxn08879_c)
   D-mannose-6-phosphate [extracellular] + 2 Phosphate [extracellular] <=> 2 Phosphate [cytosol] + D-mannose-6-phosphate [cytosol]

4. MAN6P transport in/out via proton symport (rxn05676_c)
   D-mannose-6-phosphate [extracellular] + H+ [extracellular] <=> H+ [cytosol] + D-mannose-6-phosphate [cytosol]

5. cobalt (Co+2) transport via diffusion (extracellular to periplasm) (rxn08241_c)
   Co2+ [extracellular] <=> Co2+ [cytosol]

6. - (rxn32502_c)
   L-Proline [extracellular] + L-Glutamate [extracellular] <=> L-Glutamate [cytosol] + L-Proline [cytosol]

7. Aspartate-glutamate transporter (rxn13231_c)
   L-Glutamate [extracellular] + L-Aspartate [extracellular] <=> L-Glutamate [cytosol] + L-Aspartate [cytosol]

8. Cotransport of L-leucine and H+ (rxn46214_c)
   2 H+ [extracellular] + 2 L-Leucine [extracellular] <=> 2 L-Leucine [cytosol] + 2 H+ [cytosol]

9. Trans-Rxnbwi-115362.Ce.Maizeexp.Val_Val (rxn05245_c)
   L-Valine [extracellular] <=> L-Valine [cytosol]

10. L-lysine transport via diffusion (extracellular to periplasm) (rxn08856_c)
   L-Lysine [extracellular] <=> L-Lysine [cytosol]

11. sucrose transport transport via diffusion (extracellular to periplasm) (rxn09275_c)
   Sucrose [extracellular] <=> Sucrose [cytosol]

12. tryptophan uptake (rxn05222_c)
   L-Tryptophan [extracellular] <=> L-Tryptophan [cytosol]

13. cytosine transport via diffusion (extracellular to periplasm) (rxn08267_c)
   Cytosine [extracellular] <=> Cytosine [cytosol]

14. manganese transport in via permease (no H+) (rxn08947_c)
   Mn2+ [extracellular] <=> Mn2+ [cytosol]

15. magnesium transport in/out via permease (no H+) (rxn05616_c), EC 1.A.35.-.-
   Mg [extracellular] <=> Mg [cytosol]

16. Folate Transport (Plasma Membrane) (rxn29888_c)
   Folate [extracellular] <=> Folate [cytosol]

17. Riboflavin permease (rxn05224_c)
   Riboflavin [extracellular] <=> Riboflavin [cytosol]

18. Trithionate Reductase (rxn30532_c)
   Ubiquinol-8 [extracellular] + Trithionate [extracellular] <=> Sulfite [cytosol] + H2S2O3 [cytosol] + Ubiquinone-8 [cytosol]

19. Cotransport of L-histidine and H+ (rxn44825_c)
   2 H+ [extracellular] + 2 L-Histidine [extracellular] <=> 2 H+ [cytosol] + 2 L-Histidine [cytosol]

20. L-arginine transport via diffusion (extracellular to periplasm) (rxn08155_c)
   L-Arginine [extracellular] <=> L-Arginine [cytosol]

21. sodium independent glutamine/arginine exchange (rxn27379_c)
   L-Arginine [extracellular] + L-Glutamine [extracellular] <=> L-Arginine [cytosol] + L-Glutamine [cytosol]

22. Cotransport of L-phenylalanine and H+ (rxn40745_c)
   2 L-Phenylalanine [extracellular] + 2 H+ [extracellular] <=> 2 L-Phenylalanine [cytosol] + 2 H+ [cytosol]

23. calcium (Ca+2) transport via diffusion (extracellular to periplasm) (rxn08186_c)
   Ca2+ [extracellular] <=> Ca2+ [cytosol]

24. TRANS-RXN0-205.cp (rxn29112_c)
   Pyridoxol [extracellular] <=> Pyridoxol [cytosol]

25. Chloride/Proton Antiport (rxn08233_c)
   2 Cl- [extracellular] + H+ [extracellular] <=> H+ [cytosol] + 2 Cl- [cytosol]

26. Nicotinamide Transport (rxn10867_c)
   Nicotinamide [extracellular] <=> Nicotinamide [cytosol]

27. sodium proton antiporter (H:NA is 1.5) (periplasm) (rxn08982_c)
   3 H+ [extracellular] + 2 Na+ [extracellular] <=> 3 H+ [cytosol] + 2 Na+ [cytosol]

28. L-tyrosine transport via diffusion (extracellular to periplasm) (rxn09339_c)
   L-Tyrosine [extracellular] <=> L-Tyrosine [cytosol]

29. RXN0-5267.cp (rxn26298_c)
   4 H+ [extracellular] <=> 4 H+ [cytosol]

30. nitrite Reductase (Ubiquinole-8, periplasm) (rxn09018_c)
   H+ [extracellular] + Nitrite [extracellular] + 3 Ubiquinol-8 [extracellular] => 2 H2O [cytosol] + NH3 [cytosol] + 3 Ubiquinone-8 [cytosol]

31. Cotransport of L-methionine and H+ (rxn47471_c)
   2 L-Methionine [extracellular] + 2 H+ [extracellular] <=> 2 L-Methionine [cytosol] + 2 H+ [cytosol]

32. L-isoleucine transport via diffusion (extracellular to periplasm) (rxn08747_c)
   L-Isoleucine [extracellular] <=> L-Isoleucine [cytosol]

33. Cotransport of L-glycine and H+ (rxn42058_c)
   2 Glycine [extracellular] + 2 H+ [extracellular] <=> 2 Glycine [cytosol] + 2 H+ [cytosol]

34. Cotransport of L-alanine and H+ (rxn47859_c)
   2 L-Alanine [extracellular] + 2 H+ [extracellular] <=> 2 L-Alanine [cytosol] + 2 H+ [cytosol]

35. Trans-Rxnbwi-115637.Ce.Maizeexp.Asn_Asn (rxn05508_c)
   H+ [extracellular] + L-Asparagine [extracellular] <=> H+ [cytosol] + L-Asparagine [cytosol]

36. L-threonine transport via diffusion (extracellular to periplasm) (rxn09307_c)
   L-Threonine [extracellular] <=> L-Threonine [cytosol]

37. Cotransport of L-cysteine and H+ (rxn47074_c)
   2 H+ [extracellular] + 2 L-Cysteine [extracellular] <=> 2 H+ [cytosol] + 2 L-Cysteine [cytosol]

38. Cotransport of L-serine and H+ (rxn42988_c)
   2 L-Serine [extracellular] + 2 H+ [extracellular] <=> 2 L-Serine [cytosol] + 2 H+ [cytosol]

39. D-Glucose Transport Via Pep:Pyr Pts (rxn05226_c)
   D-Glucose [extracellular] + Phosphoenolpyruvate [cytosol] => Pyruvate [cytosol] + D-glucose-6-phosphate [cytosol]